A KEGG organism pathway
Organism: Microterricola viridarii (Prokaryotes > Bacteria > Actinomycetota > Microterricola) (part 1 of 7)
Projected from a reference pathway through KEGG orthologs, so not all of it need apply to this organism.

## Reaction sequence 1
(1) beta-D-Glucose 6-phosphate <=> D-Glucono-1,5-lactone 6-phosphate. beta-D-Glucose 6-phosphate + NADP+ <=> D-Glucono-1,5-lactone 6-phosphate + NADPH + H+ (R02736, EC 1.1.1.363, 1.1.1.49). Catalysed by glucose-6-phosphate 1-dehydrogenase: AWU67_03440, AWU67_05525. Alternatively: beta-D-Glucose 6-phosphate + NAD+ <=> D-Glucono-1,5-lactone 6-phosphate + NADH + H+ (R10907, EC 1.1.1.363). Catalysed by glucose-6-phosphate 1-dehydrogenase: AWU67_03440, AWU67_05525.
(2) D-Glucono-1,5-lactone 6-phosphate <=> 6-Phospho-D-gluconate. D-Glucono-1,5-lactone 6-phosphate + H2O <=> 6-Phospho-D-gluconate (R02035, EC 3.1.1.31). Catalysed by 6-phosphogluconolactonase: AWU67_05515.
(3) 6-Phospho-D-gluconate <=> D-Ribulose 5-phosphate. 6-Phospho-D-gluconate + NADP+ <=> D-Ribulose 5-phosphate + CO2 + NADPH + H+ (R01528, EC 1.1.1.44). Catalysed by 6-phosphogluconate dehydrogenase: AWU67_09805, AWU67_14530. Alternatively: 6-Phospho-D-gluconate + NAD+ <=> D-Ribulose 5-phosphate + CO2 + NADH + H+ (R10221, EC 1.1.1.343). Catalysed by 6-phosphogluconate dehydrogenase: AWU67_09805, AWU67_14530.
(4) D-Ribulose 5-phosphate <=> D-Xylulose 5-phosphate (R01529, EC 5.1.3.1). Catalysed by ribulose-phosphate 3-epimerase: AWU67_05310.
(5) From the product of step 3: D-Ribulose 5-phosphate <=> D-Ribose 5-phosphate. D-Ribose 5-phosphate <=> D-Ribulose 5-phosphate (R01056, EC 5.3.1.6). Catalysed by ribose 5-phosphate isomerase B: AWU67_04770.
(6) D-Ribose 5-phosphate + D-Xylulose 5-phosphate <=> Sedoheptulose 7-phosphate + D-Glyceraldehyde 3-phosphate. Sedoheptulose 7-phosphate + D-Glyceraldehyde 3-phosphate <=> D-Ribose 5-phosphate + D-Xylulose 5-phosphate (R01641, EC 2.2.1.1). Catalysed by transketolase: AWU67_05540.
(7) Sedoheptulose 7-phosphate + D-Glyceraldehyde 3-phosphate <=> D-Erythrose 4-phosphate + D-Fructose 6-phosphate (R08575, EC 2.2.1.2). Catalysed by transaldolase: AWU67_05535.
(8) D-Erythrose 4-phosphate + D-Xylulose 5-phosphate <=> D-Fructose 6-phosphate + D-Glyceraldehyde 3-phosphate. D-Fructose 6-phosphate + D-Glyceraldehyde 3-phosphate <=> D-Erythrose 4-phosphate + D-Xylulose 5-phosphate (R01067, EC 2.2.1.1). Catalysed by transketolase: AWU67_05540.
(9) D-Fructose 6-phosphate <=> alpha-D-Glucose 6-phosphate. alpha-D-Glucose 6-phosphate <=> D-Fructose 6-phosphate (R13199, EC 5.3.1.9). Catalysed by glucose-6-phosphate isomerase: AWU67_05530.
(10) alpha-D-Glucose 6-phosphate <=> beta-D-Glucose 6-phosphate (R02739, EC 5.3.1.9). Catalysed by glucose-6-phosphate isomerase: AWU67_05530.

## Reaction sequence 2
(1) Pyruvate <=> (S)-2-Acetolactate. (S)-2-Acetolactate + CO2 <=> 2 Pyruvate (R00226, EC 2.2.1.6). Catalysed by acetolactate synthase I/II/III large subunit: AWU67_03505, AWU67_11405; acetolactate synthase I/III small subunit: AWU67_03510.
(2) (S)-2-Acetolactate <=> 3-Hydroxy-3-methyl-2-oxobutanoic acid (R05071, EC 1.1.1.86). Catalysed by ketol-acid reductoisomerase: AWU67_03515.
(3) 3-Hydroxy-3-methyl-2-oxobutanoic acid => (R)-2,3-Dihydroxy-3-methylbutanoate. (R)-2,3-Dihydroxy-3-methylbutanoate + NADP+ <=> 3-Hydroxy-3-methyl-2-oxobutanoic acid + NADPH + H+ (R04440, EC 1.1.1.86). Catalysed by ketol-acid reductoisomerase: AWU67_03515.
  Alternative to steps 2-3: (S)-2-Acetolactate => (R)-2,3-Dihydroxy-3-methylbutanoate. (R)-2,3-Dihydroxy-3-methylbutanoate + NADP+ <=> (S)-2-Acetolactate + NADPH + H+ (R04439, EC 1.1.1.86). Catalysed by ketol-acid reductoisomerase: AWU67_03515.
(4) (R)-2,3-Dihydroxy-3-methylbutanoate <=> 3-Methyl-2-oxobutanoic acid. (R)-2,3-Dihydroxy-3-methylbutanoate <=> 3-Methyl-2-oxobutanoic acid + H2O (R04441, EC 4.2.1.9). Catalysed by dihydroxy-acid dehydratase: AWU67_03500.
(5) 3-Methyl-2-oxobutanoic acid <=> L-Valine. L-Valine + 2-Oxoglutarate <=> 3-Methyl-2-oxobutanoic acid + L-Glutamate (R01214, EC 2.6.1.42). Catalysed by branched-chain amino acid aminotransferase: AWU67_03865.
(6) New starting compound: 2-Oxobutanoate <=> (S)-2-Aceto-2-hydroxybutanoate. Pyruvate + 2-Oxobutanoate <=> (S)-2-Aceto-2-hydroxybutanoate + CO2 (R08648, EC 2.2.1.6). Catalysed by acetolactate synthase I/II/III large subunit: AWU67_03505, AWU67_11405; acetolactate synthase I/III small subunit: AWU67_03510.
(7) (S)-2-Aceto-2-hydroxybutanoate <=> (R)-3-Hydroxy-3-methyl-2-oxopentanoate (R05069, EC 1.1.1.86). Catalysed by ketol-acid reductoisomerase: AWU67_03515.
(8) (R)-3-Hydroxy-3-methyl-2-oxopentanoate => (R)-2,3-Dihydroxy-3-methylpentanoate. (R)-2,3-Dihydroxy-3-methylpentanoate + NADP+ <=> (R)-3-Hydroxy-3-methyl-2-oxopentanoate + NADPH + H+ (R05068, EC 1.1.1.86). Catalysed by ketol-acid reductoisomerase: AWU67_03515.
(9) (R)-2,3-Dihydroxy-3-methylpentanoate <=> (S)-3-Methyl-2-oxopentanoic acid. (R)-2,3-Dihydroxy-3-methylpentanoate <=> (S)-3-Methyl-2-oxopentanoic acid + H2O (R05070, EC 4.2.1.9). Catalysed by dihydroxy-acid dehydratase: AWU67_03500.
(10) (S)-3-Methyl-2-oxopentanoic acid <=> L-Isoleucine. L-Isoleucine + 2-Oxoglutarate <=> (S)-3-Methyl-2-oxopentanoic acid + L-Glutamate (R02199, EC 2.6.1.42). Catalysed by branched-chain amino acid aminotransferase: AWU67_03865.

## Reaction sequence 3
(1) 5-Phospho-alpha-D-ribose 1-diphosphate + L-Glutamine <=> 5-Phosphoribosylamine. 5-Phosphoribosylamine + Diphosphate + L-Glutamate <=> L-Glutamine + 5-Phospho-alpha-D-ribose 1-diphosphate + H2O (R01072, EC 2.4.2.14). Catalysed by amidophosphoribosyltransferase: AWU67_16485.
(2) 5-Phosphoribosylamine <=> 5'-Phosphoribosylglycinamide. ATP + 5-Phosphoribosylamine + Glycine <=> ADP + Orthophosphate + 5'-Phosphoribosylglycinamide (R04144, EC 6.3.4.13). Catalysed by phosphoribosylamine---glycine ligase: AWU67_16450.
(3) 5'-Phosphoribosylglycinamide <=> 5'-Phosphoribosyl-N-formylglycinamide. 10-Formyltetrahydrofolate + 5'-Phosphoribosylglycinamide <=> Tetrahydrofolate + 5'-Phosphoribosyl-N-formylglycinamide (R04325, EC 2.1.2.2). Catalysed by phosphoribosylglycinamide formyltransferase 1: AWU67_01425.
(4) 5'-Phosphoribosyl-N-formylglycinamide <=> 2-(Formamido)-N1-(5'-phosphoribosyl)acetamidine. ATP + 5'-Phosphoribosyl-N-formylglycinamide + L-Glutamine + H2O <=> ADP + Orthophosphate + 2-(Formamido)-N1-(5'-phosphoribosyl)acetamidine + L-Glutamate (R04463, EC 6.3.5.3). Catalysed by phosphoribosylformylglycinamidine synthase subunit PurS: AWU67_16355; phosphoribosylformylglycinamidine synthase subunit PurQ / glutaminase: AWU67_16350; phosphoribosylformylglycinamidine synthase subunit PurL: AWU67_16320.
(5) 2-(Formamido)-N1-(5'-phosphoribosyl)acetamidine <=> Aminoimidazole ribotide. ATP + 2-(Formamido)-N1-(5'-phosphoribosyl)acetamidine <=> ADP + Orthophosphate + Aminoimidazole ribotide (R04208, EC 6.3.3.1). Catalysed by phosphoribosylformylglycinamidine cyclo-ligase: AWU67_16495.
(6) Aminoimidazole ribotide <=> 5-Carboxyamino-1-(5-phospho-D-ribosyl)imidazole. ATP + Aminoimidazole ribotide + HCO3- <=> ADP + Orthophosphate + 5-Carboxyamino-1-(5-phospho-D-ribosyl)imidazole (R07404, EC 6.3.4.18). Catalysed by 5-(carboxyamino)imidazole ribonucleotide synthase: AWU67_01885.
(7) 5-Carboxyamino-1-(5-phospho-D-ribosyl)imidazole <=> 1-(5-Phospho-D-ribosyl)-5-amino-4-imidazolecarboxylate (R07405, EC 5.4.99.18). Catalysed by 5-(carboxyamino)imidazole ribonucleotide mutase: AWU67_01890.
(8) 1-(5-Phospho-D-ribosyl)-5-amino-4-imidazolecarboxylate <=> 1-(5'-Phosphoribosyl)-5-amino-4-(N-succinocarboxamide)-imidazole. ATP + 1-(5-Phospho-D-ribosyl)-5-amino-4-imidazolecarboxylate + L-Aspartate <=> ADP + Orthophosphate + 1-(5'-Phosphoribosyl)-5-amino-4-(N-succinocarboxamide)-imidazole (R04591, EC 6.3.2.6). Catalysed by phosphoribosylaminoimidazole-succinocarboxamide synthase: AWU67_16435.
(9) 1-(5'-Phosphoribosyl)-5-amino-4-(N-succinocarboxamide)-imidazole <=> 1-(5'-Phosphoribosyl)-5-amino-4-imidazolecarboxamide. 1-(5'-Phosphoribosyl)-5-amino-4-(N-succinocarboxamide)-imidazole <=> Fumarate + 1-(5'-Phosphoribosyl)-5-amino-4-imidazolecarboxamide (R04559, EC 4.3.2.2). Catalysed by adenylosuccinate lyase: AWU67_14325.
(10) 1-(5'-Phosphoribosyl)-5-amino-4-imidazolecarboxamide <=> 1-(5'-Phosphoribosyl)-5-formamido-4-imidazolecarboxamide. 10-Formyltetrahydrofolate + 1-(5'-Phosphoribosyl)-5-amino-4-imidazolecarboxamide <=> Tetrahydrofolate + 1-(5'-Phosphoribosyl)-5-formamido-4-imidazolecarboxamide (R04560, EC 2.1.2.3). Catalysed by phosphoribosylaminoimidazolecarboxamide formyltransferase / IMP cyclohydrolase: purH (AWU67_01430).
(11) 1-(5'-Phosphoribosyl)-5-formamido-4-imidazolecarboxamide <=> IMP. IMP + H2O <=> 1-(5'-Phosphoribosyl)-5-formamido-4-imidazolecarboxamide (R01127, EC 3.5.4.10). Catalysed by phosphoribosylaminoimidazolecarboxamide formyltransferase / IMP cyclohydrolase: purH.

## Reaction sequence 4
(1) alpha-D-Glucose <=> alpha-D-Glucose 6-phosphate. ATP + alpha-D-Glucose <=> ADP + alpha-D-Glucose 6-phosphate (R01786, EC 2.7.1.2). Catalysed by glucokinase: AWU67_03675; glucokinase: AWU67_01505, AWU67_01550, AWU67_02965, AWU67_07455. Alternatively: Polyphosphate + alpha-D-Glucose <=> Polyphosphate + alpha-D-Glucose 6-phosphate (R02189, EC 2.7.1.63). Catalysed by polyphosphate glucokinase: AWU67_06510.
(2) alpha-D-Glucose 6-phosphate <=> D-Fructose 6-phosphate. Reaction R13199 (AWU67_05530), as in step 9 of reaction sequence 1.
(3) D-Fructose 6-phosphate <=> D-Fructose 1,6-bisphosphate. ATP + D-Fructose 6-phosphate <=> ADP + D-Fructose 1,6-bisphosphate (R00756, EC 2.7.1.11). Catalysed by ATP-dependent phosphofructokinase / diphosphate-dependent phosphofructokinase: AWU67_03735.
(4) D-Fructose 1,6-bisphosphate <=> Glycerone phosphate + D-Glyceraldehyde 3-phosphate (R01068, EC 4.1.2.13). Catalysed by fructose-bisphosphate aldolase, class II: AWU67_01540, AWU67_09475.
(5) Glycerone phosphate <=> D-Glyceraldehyde 3-phosphate. D-Glyceraldehyde 3-phosphate <=> Glycerone phosphate (R01015, EC 5.3.1.1). Catalysed by triosephosphate isomerase (TIM): AWU67_05500.
(6) D-Glyceraldehyde 3-phosphate <=> 3-Phospho-D-glyceroyl phosphate. D-Glyceraldehyde 3-phosphate + Orthophosphate + NAD+ <=> 3-Phospho-D-glyceroyl phosphate + NADH + H+ (R01061, EC 1.2.1.12). Catalysed by glyceraldehyde 3-phosphate dehydrogenase (phosphorylating): AWU67_07525.
(7) 3-Phospho-D-glyceroyl phosphate <=> 3-Phospho-D-glycerate. ATP + 3-Phospho-D-glycerate <=> ADP + 3-Phospho-D-glyceroyl phosphate (R01512, EC 2.7.2.3). Catalysed by phosphoglycerate kinase: pgk (AWU67_05495).
(8) 3-Phospho-D-glycerate <=> 2-Phospho-D-glycerate. 2-Phospho-D-glycerate <=> 3-Phospho-D-glycerate (R01518, EC 5.4.2.11). Catalysed by 2,3-bisphosphoglycerate-dependent phosphoglycerate mutase: AWU67_11010.
(9) 2-Phospho-D-glycerate <=> Phosphoenolpyruvate. 2-Phospho-D-glycerate <=> Phosphoenolpyruvate + H2O (R00658, EC 4.2.1.11). Catalysed by enolase 1/2/3: eno (AWU67_09710).
(10) Phosphoenolpyruvate <=> Pyruvate. ATP + Pyruvate <=> ADP + Phosphoenolpyruvate (R00200, EC 2.7.1.40). Catalysed by pyruvate kinase: AWU67_05380.

## Reaction sequence 5
(1) 5-Phospho-alpha-D-ribose 1-diphosphate <=> 1-(5-Phospho-D-ribosyl)-ATP. 1-(5-Phospho-D-ribosyl)-ATP + Diphosphate <=> ATP + 5-Phospho-alpha-D-ribose 1-diphosphate (R01071, EC 2.4.2.17). Catalysed by ATP phosphoribosyltransferase: AWU67_05320.
(2) 1-(5-Phospho-D-ribosyl)-ATP <=> Phosphoribosyl-AMP. 1-(5-Phospho-D-ribosyl)-ATP + H2O <=> Phosphoribosyl-AMP + Diphosphate (R04035, EC 3.6.1.31). Catalysed by phosphoribosyl-ATP pyrophosphohydrolase: hisE (AWU67_05315).
(3) Phosphoribosyl-AMP <=> 5-(5-Phospho-D-ribosylaminoformimino)-1-(5-phosphoribosyl)-imidazole-4-carboxamide. Phosphoribosyl-AMP + H2O <=> 5-(5-Phospho-D-ribosylaminoformimino)-1-(5-phosphoribosyl)-imidazole-4-carboxamide (R04037, EC 3.5.4.19). Catalysed by phosphoribosyl-AMP cyclohydrolase: AWU67_05330.
(4) 5-(5-Phospho-D-ribosylaminoformimino)-1-(5-phosphoribosyl)-imidazole-4-carboxamide <=> N-(5'-Phospho-D-1'-ribulosylformimino)-5-amino-1-(5''-phospho-D-ribosyl)-4-imidazolecarboxamide (R04640, EC 5.3.1.16). Catalysed by phosphoribosyl isomerase A: AWU67_08765.
(5) N-(5'-Phospho-D-1'-ribulosylformimino)-5-amino-1-(5''-phospho-D-ribosyl)-4-imidazolecarboxamide <=> D-erythro-1-(Imidazol-4-yl)glycerol 3-phosphate. N-(5'-Phospho-D-1'-ribulosylformimino)-5-amino-1-(5''-phospho-D-ribosyl)-4-imidazolecarboxamide + L-Glutamine <=> D-erythro-1-(Imidazol-4-yl)glycerol 3-phosphate + 1-(5'-Phosphoribosyl)-5-amino-4-imidazolecarboxamide + L-Glutamate (R04558, EC 4.3.2.10). Catalysed by imidazole glycerol-phosphate synthase subunit HisF: AWU67_05325; imidazole glycerol-phosphate synthase subunit HisH: AWU67_08770.
(6) D-erythro-1-(Imidazol-4-yl)glycerol 3-phosphate <=> 3-(Imidazol-4-yl)-2-oxopropyl phosphate. D-erythro-1-(Imidazol-4-yl)glycerol 3-phosphate <=> 3-(Imidazol-4-yl)-2-oxopropyl phosphate + H2O (R03457, EC 4.2.1.19). Catalysed by imidazoleglycerol-phosphate dehydratase: AWU67_08775.
(7) 3-(Imidazol-4-yl)-2-oxopropyl phosphate <=> L-Histidinol phosphate. L-Histidinol phosphate + 2-Oxoglutarate <=> 3-(Imidazol-4-yl)-2-oxopropyl phosphate + L-Glutamate (R03243, EC 2.6.1.9). Catalysed by histidinol-phosphate aminotransferase: AWU67_08780, AWU67_14300, AWU67_15805.
(8) L-Histidinol phosphate <=> L-Histidinol. L-Histidinol phosphate + H2O <=> L-Histidinol + Orthophosphate (R03013, EC 3.1.3.15). Catalysed by histidinol-phosphatase: AWU67_03415.
(9) L-Histidinol <=> L-Histidinal. L-Histidinol + NAD+ <=> L-Histidinal + NADH + H+ (R03012, EC 1.1.1.23). Catalysed by histidinol dehydrogenase: AWU67_07310.
(10) L-Histidinal <=> L-Histidine. L-Histidinal + H2O + NAD+ <=> L-Histidine + NADH + H+ (R01163, EC 1.1.1.23). Catalysed by histidinol dehydrogenase: AWU67_07310.

## Reaction sequence 6
(1) GTP <=> 2,5-Diamino-6-(5-phospho-D-ribosylamino)pyrimidin-4(3H)-one. GTP + 4 H2O <=> Formate + 2,5-Diamino-6-(5-phospho-D-ribosylamino)pyrimidin-4(3H)-one + 2 Orthophosphate (R00425, EC 3.5.4.25). Catalysed by 3,4-dihydroxy 2-butanone 4-phosphate synthase / GTP cyclohydrolase II: AWU67_01660.
(2) 2,5-Diamino-6-(5-phospho-D-ribosylamino)pyrimidin-4(3H)-one <=> 5-Amino-6-(5'-phosphoribosylamino)uracil. 2,5-Diamino-6-(5-phospho-D-ribosylamino)pyrimidin-4(3H)-one + H2O <=> 5-Amino-6-(5'-phosphoribosylamino)uracil + Ammonia (R03459, EC 3.5.4.26). Catalysed by diaminohydroxyphosphoribosylaminopyrimidine deaminase / 5-amino-6-(5-phosphoribosylamino)uracil reductase: AWU67_01670.
(3) 5-Amino-6-(5'-phosphoribosylamino)uracil <=> 5-Amino-6-(5'-phospho-D-ribitylamino)uracil. 5-Amino-6-(5'-phospho-D-ribitylamino)uracil + NADP+ <=> 5-Amino-6-(5'-phosphoribosylamino)uracil + NADPH + H+ (R03458, EC 1.1.1.193). Catalysed by diaminohydroxyphosphoribosylaminopyrimidine deaminase / 5-amino-6-(5-phosphoribosylamino)uracil reductase: AWU67_01670.
(4) 5-Amino-6-(5'-phospho-D-ribitylamino)uracil <=> 5-Amino-6-(1-D-ribitylamino)uracil. 5-Amino-6-(5'-phospho-D-ribitylamino)uracil + H2O <=> 5-Amino-6-(1-D-ribitylamino)uracil + Orthophosphate (R07280, EC 3.1.3.104). Catalysed by 5-amino-6-(5-phospho-D-ribitylamino)uracil phosphatase: AWU67_13730.
(5) New starting compound: D-Ribulose 5-phosphate <=> L-3,4-Dihydroxybutan-2-one 4-phosphate. D-Ribulose 5-phosphate <=> L-3,4-Dihydroxybutan-2-one 4-phosphate + Formate (R07281, EC 4.1.99.12). Catalysed by 3,4-dihydroxy 2-butanone 4-phosphate synthase / GTP cyclohydrolase II: AWU67_01660.
(6) 5-Amino-6-(1-D-ribitylamino)uracil + L-3,4-Dihydroxybutan-2-one 4-phosphate <=> 6,7-Dimethyl-8-(D-ribityl)lumazine. 5-Amino-6-(1-D-ribitylamino)uracil + L-3,4-Dihydroxybutan-2-one 4-phosphate <=> 6,7-Dimethyl-8-(D-ribityl)lumazine + 2 H2O + Orthophosphate (R04457, EC 2.5.1.78). Catalysed by 6,7-dimethyl-8-ribityllumazine synthase: AWU67_01655.
(7) 6,7-Dimethyl-8-(D-ribityl)lumazine <=> Riboflavin. 2 6,7-Dimethyl-8-(D-ribityl)lumazine <=> Riboflavin + 5-Amino-6-(1-D-ribitylamino)uracil (R00066, EC 2.5.1.9). Catalysed by riboflavin synthase: AWU67_01665.
(8) Riboflavin <=> FMN. ATP + Riboflavin <=> ADP + FMN (R00549, EC 2.7.1.26). Catalysed by riboflavin kinase / FMN adenylyltransferase: AWU67_03660.
(9) FMN <=> FAD. ATP + FMN <=> Diphosphate + FAD (R00161, EC 2.7.7.2). Catalysed by riboflavin kinase / FMN adenylyltransferase: AWU67_03660.

## Reaction sequence 7
(1) Oxaloacetate <=> Phosphoenolpyruvate. GTP + Oxaloacetate <=> GDP + Phosphoenolpyruvate + CO2 (R00431, EC 4.1.1.32). Catalysed by phosphoenolpyruvate carboxykinase (GTP): AWU67_11140. Alternatively: ITP + Oxaloacetate <=> IDP + Phosphoenolpyruvate + CO2 (R00726, EC 4.1.1.32). Catalysed by phosphoenolpyruvate carboxykinase (GTP): AWU67_11140.
(2) Phosphoenolpyruvate <=> 2-Phospho-D-glycerate. Reaction R00658 (eno), as in step 9 of reaction sequence 4.
(3) 2-Phospho-D-glycerate <=> 3-Phospho-D-glycerate. Reaction R01518 (AWU67_11010), as in step 8 of reaction sequence 4.
(4) 3-Phospho-D-glycerate <=> 3-Phospho-D-glyceroyl phosphate. Reaction R01512 (pgk), as in step 7 of reaction sequence 4.
(5) 3-Phospho-D-glyceroyl phosphate <=> D-Glyceraldehyde 3-phosphate. Reaction R01061 (AWU67_07525), as in step 6 of reaction sequence 4.
(6) D-Glyceraldehyde 3-phosphate <=> Glycerone phosphate. Reaction R01015 (AWU67_05500), as in step 5 of reaction sequence 4.
(7) Glycerone phosphate + D-Glyceraldehyde 3-phosphate <=> D-Fructose 1,6-bisphosphate. Reaction R01068 (AWU67_01540, AWU67_09475), as in step 4 of reaction sequence 4.
(8) D-Fructose 1,6-bisphosphate <=> D-Fructose 6-phosphate. D-Fructose 1,6-bisphosphate + H2O <=> D-Fructose 6-phosphate + Orthophosphate (R00762, EC 3.1.3.11). Catalysed by fructose-1,6-bisphosphatase II: glpX (AWU67_09470), AWU67_10075.

## Reaction sequence 8
(1) D-Glyceraldehyde 3-phosphate + Pyruvate <=> 1-Deoxy-D-xylulose 5-phosphate. Pyruvate + D-Glyceraldehyde 3-phosphate <=> 1-Deoxy-D-xylulose 5-phosphate + CO2 (R05636, EC 2.2.1.7). Catalysed by 1-deoxy-D-xylulose-5-phosphate synthase: AWU67_04945.
(2) 1-Deoxy-D-xylulose 5-phosphate <=> 2-C-Methyl-D-erythritol 4-phosphate. 2-C-Methyl-D-erythritol 4-phosphate + NADP+ <=> 1-Deoxy-D-xylulose 5-phosphate + NADPH + H+ (R05688, EC 1.1.1.267). Catalysed by 1-deoxy-D-xylulose-5-phosphate reductoisomerase: AWU67_02890.
(3) 2-C-Methyl-D-erythritol 4-phosphate <=> 4-(Cytidine 5'-diphospho)-2-C-methyl-D-erythritol. 2-C-Methyl-D-erythritol 4-phosphate + CTP <=> 4-(Cytidine 5'-diphospho)-2-C-methyl-D-erythritol + Diphosphate (R05633, EC 2.7.7.60). Catalysed by 2-C-methyl-D-erythritol 4-phosphate cytidylyltransferase / 2-C-methyl-D-erythritol 2,4-cyclodiphosphate synthase: AWU67_10980.
(4) 4-(Cytidine 5'-diphospho)-2-C-methyl-D-erythritol <=> 2-Phospho-4-(cytidine 5'-diphospho)-2-C-methyl-D-erythritol. 4-(Cytidine 5'-diphospho)-2-C-methyl-D-erythritol + ATP <=> 2-Phospho-4-(cytidine 5'-diphospho)-2-C-methyl-D-erythritol + ADP (R05634, EC 2.7.1.148). Catalysed by 4-diphosphocytidyl-2-C-methyl-D-erythritol kinase: AWU67_09900.
(5) 2-Phospho-4-(cytidine 5'-diphospho)-2-C-methyl-D-erythritol <=> 2-C-Methyl-D-erythritol 2,4-cyclodiphosphate. 2-Phospho-4-(cytidine 5'-diphospho)-2-C-methyl-D-erythritol <=> 2-C-Methyl-D-erythritol 2,4-cyclodiphosphate + CMP (R05637, EC 4.6.1.12). Catalysed by 2-C-methyl-D-erythritol 4-phosphate cytidylyltransferase / 2-C-methyl-D-erythritol 2,4-cyclodiphosphate synthase: AWU67_10980.
(6) 2-C-Methyl-D-erythritol 2,4-cyclodiphosphate <=> 1-Hydroxy-2-methyl-2-butenyl 4-diphosphate. 2-C-Methyl-D-erythritol 2,4-cyclodiphosphate + 2 Reduced ferredoxin <=> 1-Hydroxy-2-methyl-2-butenyl 4-diphosphate + H2O + 2 Oxidized ferredoxin (R08689, EC 1.17.7.1). Catalysed by (E)-4-hydroxy-3-methylbut-2-enyl-diphosphate synthase: AWU67_09140. Alternatively: 1-Hydroxy-2-methyl-2-butenyl 4-diphosphate + H2O + Oxidized flavodoxin <=> 2-C-Methyl-D-erythritol 2,4-cyclodiphosphate + Reduced flavodoxin (R10859, EC 1.17.7.3). Catalysed by (E)-4-hydroxy-3-methylbut-2-enyl-diphosphate synthase: AWU67_09140.
(7) 1-Hydroxy-2-methyl-2-butenyl 4-diphosphate <=> Isopentenyl diphosphate. 1-Hydroxy-2-methyl-2-butenyl 4-diphosphate + 2 Reduced ferredoxin + 2 H+ <=> Isopentenyl diphosphate + 2 Oxidized ferredoxin + H2O (R05884, EC 1.17.7.4). Catalysed by 4-hydroxy-3-methylbut-2-en-1-yl diphosphate reductase: AWU67_09490.
(8) Isopentenyl diphosphate <=> Dimethylallyl diphosphate (R01123, EC 5.3.3.2). Catalysed by isopentenyl-diphosphate Delta-isomerase: AWU67_14905.

## Reaction sequence 9
(1) ADP <=> dADP. dADP + Thioredoxin disulfide + H2O <=> Thioredoxin + ADP (R02017, EC 1.17.4.1). Catalysed by ribonucleoside-diphosphate reductase alpha chain: AWU67_12505; ribonucleoside-diphosphate reductase beta chain: AWU67_12500.
(2) dADP <=> dATP. ATP + dADP <=> ADP + dATP (R01137, EC 2.7.4.6). Catalysed by nucleoside-diphosphate kinase: AWU67_05710.
(3) New starting compound: GDP <=> dGDP. dGDP + Thioredoxin disulfide + H2O <=> GDP + Thioredoxin (R02019, EC 1.17.4.1). Catalysed by ribonucleoside-diphosphate reductase alpha chain: AWU67_12505; ribonucleoside-diphosphate reductase beta chain: AWU67_12500.
(4) dGDP <=> dGTP. ATP + dGDP <=> ADP + dGTP (R01857, EC 2.7.4.6). Catalysed by nucleoside-diphosphate kinase: AWU67_05710.
(5) New starting compound: CDP <=> dCDP. dCDP + Thioredoxin disulfide + H2O <=> Thioredoxin + CDP (R02024, EC 1.17.4.1). Catalysed by ribonucleoside-diphosphate reductase alpha chain: AWU67_12505; ribonucleoside-diphosphate reductase beta chain: AWU67_12500.
(6) dCDP <=> dCTP. ATP + dCDP <=> ADP + dCTP (R02326, EC 2.7.4.6). Catalysed by nucleoside-diphosphate kinase: AWU67_05710.
(7) New starting compound: UDP <=> dUDP. dUDP + Thioredoxin disulfide + H2O <=> Thioredoxin + UDP (R02018, EC 1.17.4.1). Catalysed by ribonucleoside-diphosphate reductase alpha chain: AWU67_12505; ribonucleoside-diphosphate reductase beta chain: AWU67_12500.
(8) dUDP <=> dUTP. ATP + dUDP <=> ADP + dUTP (R02331, EC 2.7.4.6). Catalysed by nucleoside-diphosphate kinase: AWU67_05710.

## Reaction sequence 10
(1) L-Aspartate <=> 4-Phospho-L-aspartate. ATP + L-Aspartate <=> ADP + 4-Phospho-L-aspartate (R00480, EC 2.7.2.4). Catalysed by aspartate kinase: AWU67_11710.
(2) 4-Phospho-L-aspartate <=> L-Aspartate 4-semialdehyde. L-Aspartate 4-semialdehyde + Orthophosphate + NADP+ <=> 4-Phospho-L-aspartate + NADPH + H+ (R02291, EC 1.2.1.11). Catalysed by aspartate-semialdehyde dehydrogenase: AWU67_11705.
(3) L-Aspartate 4-semialdehyde <=> (2S,4S)-4-Hydroxy-2,3,4,5-tetrahydrodipicolinate. L-Aspartate 4-semialdehyde + Pyruvate <=> (2S,4S)-4-Hydroxy-2,3,4,5-tetrahydrodipicolinate + H2O (R10147, EC 4.3.3.7). Catalysed by 4-hydroxy-tetrahydrodipicolinate synthase: AWU67_08890.
(4) (2S,4S)-4-Hydroxy-2,3,4,5-tetrahydrodipicolinate <=> 2,3,4,5-Tetrahydrodipicolinate. 2,3,4,5-Tetrahydrodipicolinate + NAD+ + H2O <=> (2S,4S)-4-Hydroxy-2,3,4,5-tetrahydrodipicolinate + NADH + H+ (R04198, EC 1.17.1.8). Catalysed by 4-hydroxy-tetrahydrodipicolinate reductase: AWU67_08935. Alternatively: 2,3,4,5-Tetrahydrodipicolinate + NADP+ + H2O <=> (2S,4S)-4-Hydroxy-2,3,4,5-tetrahydrodipicolinate + NADPH + H+ (R04199, EC 1.17.1.8). Catalysed by 4-hydroxy-tetrahydrodipicolinate reductase: AWU67_08935.
(5) 2,3,4,5-Tetrahydrodipicolinate <=> L-2-Amino-6-oxoheptanedioate. L-2-Amino-6-oxoheptanedioate <=> 2,3,4,5-Tetrahydrodipicolinate + H2O (R04336). Non-enzymatic.
(6) L-2-Amino-6-oxoheptanedioate <=> meso-2,6-Diaminoheptanedioate. meso-2,6-Diaminoheptanedioate + NADP+ + H2O <=> L-2-Amino-6-oxoheptanedioate + Ammonia + NADPH + H+ (R02755, EC 1.4.1.16). Catalysed by diaminopimelate dehydrogenase: AWU67_10630.
(7) meso-2,6-Diaminoheptanedioate <=> L-Lysine. meso-2,6-Diaminoheptanedioate <=> L-Lysine + CO2 (R00451, EC 4.1.1.20). Catalysed by diaminopimelate decarboxylase: AWU67_02675.

## Reaction sequence 11
(1) Phosphoenolpyruvate + D-Erythrose 4-phosphate <=> 2-Dehydro-3-deoxy-D-arabino-heptonate 7-phosphate. Phosphoenolpyruvate + D-Erythrose 4-phosphate + H2O <=> 2-Dehydro-3-deoxy-D-arabino-heptonate 7-phosphate + Orthophosphate (R01826, EC 2.5.1.54). Catalysed by 3-deoxy-7-phosphoheptulonate synthase: AWU67_07445.
(2) 2-Dehydro-3-deoxy-D-arabino-heptonate 7-phosphate <=> 3-Dehydroquinate. 2-Dehydro-3-deoxy-D-arabino-heptonate 7-phosphate <=> 3-Dehydroquinate + Orthophosphate (R03083, EC 4.2.3.4). Catalysed by 3-dehydroquinate synthase: AWU67_05200.
(3) 3-Dehydroquinate <=> 3-Dehydroshikimate. 3-Dehydroquinate <=> 3-Dehydroshikimate + H2O (R03084, EC 4.2.1.10). Catalysed by 3-dehydroquinate dehydratase II: AWU67_05210.
(4) 3-Dehydroshikimate <=> Shikimate. Shikimate + NADP+ <=> 3-Dehydroshikimate + NADPH + H+ (R02413, EC 1.1.1.25). Catalysed by shikimate dehydrogenase: AWU67_00180.
(5) Shikimate <=> Shikimate 3-phosphate. ATP + Shikimate <=> ADP + Shikimate 3-phosphate (R02412, EC 2.7.1.71). Catalysed by shikimate kinase: AWU67_05195.
(6) Shikimate 3-phosphate <=> 5-O-(1-Carboxyvinyl)-3-phosphoshikimate. Phosphoenolpyruvate + Shikimate 3-phosphate <=> Orthophosphate + 5-O-(1-Carboxyvinyl)-3-phosphoshikimate (R03460, EC 2.5.1.19). Catalysed by 3-phosphoshikimate 1-carboxyvinyltransferase: AWU67_02265.
(7) 5-O-(1-Carboxyvinyl)-3-phosphoshikimate <=> Chorismate. 5-O-(1-Carboxyvinyl)-3-phosphoshikimate <=> Chorismate + Orthophosphate (R01714, EC 4.2.3.5). Catalysed by chorismate synthase: AWU67_05190.

## Reaction sequence 12
(1) Oxaloacetate + Acetyl-CoA <=> Citrate. Citrate + CoA <=> Acetyl-CoA + H2O + Oxaloacetate (R00351, EC 2.3.3.1, 2.3.3.5). Catalysed by citrate synthase: AWU67_09190; 2-methylcitrate synthase: AWU67_15030.
(2) Citrate <=> Isocitrate. Citrate <=> cis-Aconitate + H2O (R01325, EC 4.2.1.3). Catalysed by aconitate hydratase A / 2-methylisocitrate dehydratase: acnA (AWU67_04900). Then: Isocitrate <=> cis-Aconitate + H2O (R01900, EC 4.2.1.3). Catalysed by aconitate hydratase A / 2-methylisocitrate dehydratase: acnA. Alternatively: Citrate <=> Isocitrate (R01324, EC 4.2.1.3). Catalysed by aconitate hydratase A / 2-methylisocitrate dehydratase: acnA.
(3) Isocitrate <=> 2-Oxoglutarate. Isocitrate + NADP+ <=> Oxalosuccinate + NADPH + H+ (R01899, EC 1.1.1.42). Catalysed by isocitrate dehydrogenase: AWU67_08355. Then: Oxalosuccinate <=> 2-Oxoglutarate + CO2 (R00268, EC 1.1.1.42). Catalysed by isocitrate dehydrogenase: AWU67_08355. Alternatively: Isocitrate + NADP+ <=> 2-Oxoglutarate + CO2 + NADPH + H+ (R00267, EC 1.1.1.42). Catalysed by isocitrate dehydrogenase: AWU67_08355.

## Reaction sequence 13
(1) L-Aspartate <=> Iminoaspartate. L-Aspartate + Oxygen <=> Iminoaspartate + Hydrogen peroxide (R00481, EC 1.4.3.16). Catalysed by L-aspartate oxidase: AWU67_09310. Alternatively: L-Aspartate + NAD+ <=> Iminoaspartate + NADH + H+ (R07410, EC 1.4.1.21). Catalysed by aspartate dehydrogenase: AWU67_16660. Alternatively: L-Aspartate + NADP+ <=> Iminoaspartate + NADPH + H+ (R07407, EC 1.4.1.21). Catalysed by aspartate dehydrogenase: AWU67_16660.
(2) Iminoaspartate <=> Quinolinate. Quinolinate + 2 H2O + Orthophosphate <=> Iminoaspartate + Glycerone phosphate (R04292, EC 2.5.1.72). Catalysed by quinolinate synthase: AWU67_09305.
(3) Quinolinate <=> Nicotinate D-ribonucleotide. Nicotinate D-ribonucleotide + Diphosphate + CO2 <=> Quinolinate + 5-Phospho-alpha-D-ribose 1-diphosphate (R03348, EC 2.4.2.19). Catalysed by nicotinate-nucleotide pyrophosphorylase (carboxylating): AWU67_09315.
(4) Nicotinate D-ribonucleotide <=> Deamino-NAD+. ATP + Nicotinate D-ribonucleotide <=> Diphosphate + Deamino-NAD+ (R03005, EC 2.7.7.18). Catalysed by nicotinate-nucleotide adenylyltransferase: AWU67_05760.
(5) Deamino-NAD+ <=> NAD+. ATP + Deamino-NAD+ + Ammonia <=> AMP + Diphosphate + NAD+ (R00189, EC 6.3.1.5). Catalysed by NAD+ synthase: AWU67_04630.

## Reaction sequence 14
(1) D-Fructose 6-phosphate <=> D-Glucosamine 6-phosphate. L-Glutamine + D-Fructose 6-phosphate <=> L-Glutamate + D-Glucosamine 6-phosphate (R00768, EC 2.6.1.16). Catalysed by glutamine---fructose-6-phosphate transaminase (isomerizing): AWU67_01190.
(2) D-Glucosamine 6-phosphate <=> alpha-D-Glucosamine 1-phosphate. alpha-D-Glucosamine 1-phosphate <=> D-Glucosamine 6-phosphate (R02060, EC 5.4.2.10). Catalysed by phosphoglucosamine mutase: AWU67_01180.
(3) alpha-D-Glucosamine 1-phosphate <=> N-Acetyl-alpha-D-glucosamine 1-phosphate. Acetyl-CoA + alpha-D-Glucosamine 1-phosphate <=> CoA + N-Acetyl-alpha-D-glucosamine 1-phosphate (R05332, EC 2.3.1.157). Catalysed by bifunctional UDP-N-acetylglucosamine pyrophosphorylase / glucosamine-1-phosphate N-acetyltransferase: glmU (AWU67_09865).
(4) N-Acetyl-alpha-D-glucosamine 1-phosphate <=> UDP-N-acetyl-alpha-D-glucosamine. UTP + N-Acetyl-alpha-D-glucosamine 1-phosphate <=> Diphosphate + UDP-N-acetyl-alpha-D-glucosamine (R00416, EC 2.7.7.23). Catalysed by bifunctional UDP-N-acetylglucosamine pyrophosphorylase / glucosamine-1-phosphate N-acetyltransferase: glmU.
(5) UDP-N-acetyl-alpha-D-glucosamine <=> UDP-N-acetyl-3-(1-carboxyvinyl)-D-glucosamine. Phosphoenolpyruvate + UDP-N-acetyl-alpha-D-glucosamine <=> UDP-N-acetyl-3-(1-carboxyvinyl)-D-glucosamine + Orthophosphate (R00660, EC 2.5.1.7). Catalysed by UDP-N-acetylglucosamine 1-carboxyvinyltransferase: AWU67_03985.
(6) UDP-N-acetyl-3-(1-carboxyvinyl)-D-glucosamine <=> UDP-N-acetylmuramate. UDP-N-acetylmuramate + NAD+ <=> UDP-N-acetyl-3-(1-carboxyvinyl)-D-glucosamine + NADH + H+ (R03191, EC 1.3.1.98). Catalysed by UDP-N-acetylmuramate dehydrogenase: AWU67_13090. Alternatively: UDP-N-acetylmuramate + NADP+ <=> UDP-N-acetyl-3-(1-carboxyvinyl)-D-glucosamine + NADPH + H+ (R03192, EC 1.3.1.98). Catalysed by UDP-N-acetylmuramate dehydrogenase: AWU67_13090.

## Reaction sequence 15
(1) L-Aspartate <=> 4-Phospho-L-aspartate. Reaction R00480 (AWU67_11710), as in step 1 of reaction sequence 10.
(2) 4-Phospho-L-aspartate <=> L-Aspartate 4-semialdehyde. Reaction R02291 (AWU67_11705), as in step 2 of reaction sequence 10.
(3) L-Aspartate 4-semialdehyde <=> L-Homoserine. L-Homoserine + NAD+ <=> L-Aspartate 4-semialdehyde + NADH + H+ (R01773, EC 1.1.1.3). Catalysed by homoserine dehydrogenase: AWU67_02680. Alternatively: L-Homoserine + NADP+ <=> L-Aspartate 4-semialdehyde + NADPH + H+ (R01775, EC 1.1.1.3). Catalysed by homoserine dehydrogenase: AWU67_02680.
(4) L-Homoserine <=> O-Phospho-L-homoserine. ATP + L-Homoserine <=> ADP + O-Phospho-L-homoserine (R01771, EC 2.7.1.39). Catalysed by homoserine kinase: AWU67_02690.
(5) O-Phospho-L-homoserine <=> L-Threonine. O-Phospho-L-homoserine + H2O <=> L-Threonine + Orthophosphate (R01466, EC 4.2.3.1). Catalysed by threonine synthase: AWU67_02685.

## Reaction sequence 16
(1) UDP <=> dUDP. Reaction R02018 (AWU67_12505, AWU67_12500), as in step 7 of reaction sequence 9.
(2) dUDP <=> dUTP. Reaction R02331 (AWU67_05710), as in step 8 of reaction sequence 9.
(3) dUTP <=> dUMP. dUTP + H2O <=> dUMP + Diphosphate (R02100, EC 3.6.1.23). Catalysed by dUTP diphosphatase: AWU67_04885.
(4) dUMP <=> dTMP. dUMP + 5,10-Methylenetetrahydrofolate <=> Dihydrofolate + dTMP (R02101, EC 2.1.1.45). Catalysed by thymidylate synthase: AWU67_08905.
(5) dTMP <=> dTDP. ATP + dTMP <=> ADP + dTDP (R02094, EC 2.7.4.9). Catalysed by dTMP kinase: AWU67_11515.
(6) dTDP <=> dTTP. ATP + dTDP <=> ADP + dTTP (R02093, EC 2.7.4.6). Catalysed by nucleoside-diphosphate kinase: AWU67_05710.

## Reaction sequence 17
(1) Ammonia <=> L-Glutamine. ATP + L-Glutamate + Ammonia <=> ADP + Orthophosphate + L-Glutamine (R00253, EC 6.3.1.2). Catalysed by glutamine synthetase: AWU67_03785, AWU67_06480, AWU67_06490, AWU67_15580.
(2) L-Glutamine <=> Carbamoyl phosphate. 2 ATP + L-Glutamine + HCO3- + H2O <=> 2 ADP + Orthophosphate + L-Glutamate + Carbamoyl phosphate (R00575, EC 6.3.5.5). Catalysed by carbamoyl-phosphate synthase large subunit: carB (AWU67_05265); carbamoyl-phosphate synthase small subunit: AWU67_05260.

This pathway is Metabolic pathways - Microterricola viridarii.
KEGG pathway mvd01100
Class: Pathway map
